SRR9275548.asm1 (Gibbons-Lab/2021_microbiome_course_data): Carbohydrates and related molecules
Organism: an organism or community that the file does not name
17 reactions and 13 genes.
The model file names no subsystems; reactions are grouped by the subsystem or pathway that their identifiers have in BiGG, VMH, KEGG or MetaCyc, so a group may be only a fragment of its pathway.

1. Aldehyde dehydrogenase  propanal  NAD
   H2O + NAD+ + Propanal → 2 H+ + NADH + Propionate (n-C3:0)  (cytosol)
   Genes: k141_449_114 or k141_758_1
   MetaNetX MNXR95751

2. Aldehyde dehydrogenase  aminoacetaldehyde  NAD
   Aminoacetaldehyde C2H5NO + H2O + NAD+ → Glycine + 2 H+ + NADH  (cytosol)
   Genes: k141_449_114 or k141_758_1
   MetaNetX MNXR95752

3. Aldehyde dehydrogenase  methylmalonate semialdehyde  NAD
   H2O + S Methylmalonate semialdehyde + NAD+ → 2 H+ + Methylmalonate + NADH  (cytosol)
   Genes: k141_449_114 or k141_758_1
   MetaNetX MNXR95756

4. Aldehyde dehydrogenase  hexanal  NAD, EC 1.2.1.3, 1.2.1.36, 1.2.1.48, 1.2.1.5
   H2O + Hexanal + NAD+ → 2 H+ + Hexanoate (n-C6:0) + NADH  (cytosol)
   Genes: k141_449_114 or k141_758_1
   MetaNetX MNXR95758

5. Arabinose reductase, EC 1.1.1.2, 1.1.1.21
   L-Arabinose + H+ + NADPH ⇌ L Arabinitol + NADP+  (cytosol)
   Genes: k141_677_2
   MetaNetX MNXR95911

6. Beta glucosidase  cellobiose, EC 3.2.1.21, 3.2.1.74
   Cellobiose + H2O → 2 D-Glucose  (extracellular space)
   Genes: k141_1393_1 or k141_329_2
   KEGG R00306, R06104; MetaNetX MNXR96241

7. Beta glucosidase  methyl alpha D glucoside, EC 3.2.1.21
   H2O + Alpha Methyl D glucoside → D-Glucose + Methanol  (extracellular space)
   Genes: k141_1393_1
   MetaNetX MNXR142673

8. Beta glucosidase, EC 3.2.1.21
   H2O + Beta Methylglucoside → D-Glucose + Methanol  (extracellular space)
   Genes: k141_1393_1
   MetaNetX MNXR96248

9. Galactarate dehydratase, EC 4.2.1.42
   D Galactarate → 5 Dehydro 4 deoxy D glucarate + H2O  (cytosol)
   Genes: k141_289_98
   Rhea 16005, 16006; KEGG R05608; MetaNetX MNXR99955

10. 5 dehydro 4 deoxyglucarate aldolase, EC 4.1.2.20
   5 Dehydro 4 deoxy D glucarate → 2 Hydroxy 3 oxopropanoate + Pyruvate  (cytosol)
   Rhea 27726, 27727; KEGG R02754; MetaNetX MNXR100219

11. 2 hydroxy 3 oxopropionate reductase  NAD, EC 1.1.1.60
   (R)-Glycerate + NAD+ ⇌ 2 Hydroxy 3 oxopropanoate + H+ + NADH  (cytosol)
   Genes: k141_1479_3
   Rhea 18845, 18846; KEGG R01745; MetaNetX MNXR100682

12. Inositol catabolic reactions  lumped
   2-Inosose + ATP → ADP + Dihydroxyacetone phosphate + 2 H+ + Malonate semialdehyde  (cytosol)
   Genes: k141_1423_2
   MetaNetX MNXR100843

13. Alpha N arabinofuranosidase
   Alpha L Arabinan + 3 H2O → 3 L-Arabinose  (extracellular space)
   Genes: k141_100_66
   MetaNetX MNXR100955

14. Maltodextrin glucosidase  dextrin
   Dextrin + 2 H2O → 2 D-Glucose  (cytosol)
   Genes: k141_1250_3
   MetaNetX MNXR101624

15. B phosphoglucomutase, EC 5.4.2.6
   Beta D glucose 6 phosphate ⇌ Beta D Glucose 1 phosphate  (cytosol)
   Genes: k141_100_12
   Rhea 20113, 20114; KEGG R02728; MetaNetX MNXR102549

16. Salicin 6 phosphate glucohydrolase, EC 3.2.1.86
   H2O + Salicin 6-phosphate → 2 Hydroxymethyl phenol + D-Glucose 6-phosphate  (cytosol)
   Genes: k141_329_2 or k141_926_3 or (k141_329_2 and k141_926_3)
   MetaNetX MNXR95104

17. Succinate dehydrogenase
   FADH2 [cytosol] + 2 H+ [extracellular space] + Menaquinone 7 [cytosol] → FAD [cytosol] + 2 H+ [cytosol] + Menaquinol 7 [cytosol]
   Genes: k141_789_57
   MetaNetX MNXR104631

Genes: k141_449_114, k141_758_1, k141_677_2, k141_1393_1, k141_329_2, k141_289_98, k141_1479_3, k141_1423_2, k141_100_66, k141_1250_3, k141_100_12, k141_926_3, k141_789_57